Phosphatidylcholine Biosynthesis PC(14:1(9Z)/20:4(8Z,11Z,14Z,17Z)) (SMP0080476, PW081492)

Organism: Bos taurus
Category: Metabolic

Summary
Phosphatidylcholines (PC) are a class of phospholipids that incorporate a phosphocholine headgroup into a diacylglycerol backbone. They are the most abundant phospholipid in eukaryotic cell membranes and has both structural and signalling roles. In eukaryotes, there exist two phosphatidylcholine biosynthesis pathways: the Kennedy pathway and the methylation pathway. The Kennedy pathway begins with the direct phosphorylation of free choline into phosphocholine followed by conversion into CDP-choline and subsequently phosphatidylcholine. It is the major synthesis route in animals. The methylation pathway involves the 3 successive methylations of phosphatidylethanolamine to form phosphatidylcholine. The first reaction of the Kennedy pathway involves the cytosol-localized enzyme choline/ethanolamine kinase catalyzing the conversion of choline into phosphocholine. Second, choline-phosphate cytidylyltransferase, localized to the endoplasmic reticulum membrane, catalyzes the conversion of phosphocholine to CDP-choline. Last, choline/ethanolaminephosphotransferase catalyzes phosphatidylcholine biosynthesis from CDP-choline. It requires either magnesium or manganese ions as cofactors. A parallel Kennedy pathway forms phosphatidylethanolamine from ethanolamine - the only difference being a different enzyme, ethanolamine-phosphate cytidylyltransferase, catalyzing the second step. Phosphatidylethanolamine is also synthesized from phosphatidylserine in the mitochondrial membrane by phosphatidylserine decarboxylase. Phosphatidylethanolamine funnels into the methylation pathway in which phosphatidylethanolamine N-methyltransferase (PEMT) then catalyzes three sequential N-methylation steps to convert phosphatidylethanolamine to phosphatidylcholine. PEMT uses S-adenosyl-L-methionine as a methyl donor.

Proteins
Phosphatidylethanolamine N-methyltransferase (PEMT, Q7YRH6); Phosphatidylserine decarboxylase proenzyme, mitochondrial (PISD, Q58DH2); Ethanolamine-phosphate cytidylyltransferase (PCYT2, Q5EA75); Choline kinase alpha (CHKA, F1MI39); Ethanolaminephosphotransferase 1 (SELENOI, Q17QM4)

Metabolites
Adenosine diphosphate; Adenosine triphosphate; CDP-Choline; CDP-Ethanolamine; Carbon dioxide; Choline; Cytidine monophosphate; Cytidine triphosphate; DG(14:1(9Z)/20:4(8Z,11Z,14Z,17Z)/0:0); Ethanolamine; Hydrogen Ion; O-Phosphoethanolamine; PC(14:1(9Z)/20:4(8Z,11Z,14Z,17Z)); PE(14:1(9Z)/20:4(8Z,11Z,14Z,17Z)); PE-NMe(14:1(9Z)/20:4(8Z,11Z,14Z,17Z)); PE-NMe2(14:1(9Z)/20:4(8Z,11Z,14Z,17Z)); PS(14:1(9Z)/20:4(8Z,11Z,14Z,17Z)); Phosphorylcholine; Pyrophosphate; S-Adenosylhomocysteine; S-Adenosylmethionine

Reactions
1. PS(14:1(9Z)/20:4(8Z,11Z,14Z,17Z)) => Carbon dioxide + PE(14:1(9Z)/20:4(8Z,11Z,14Z,17Z)); enzyme: Phosphatidylserine decarboxylase proenzyme, mitochondrial (PISD)
2. Transport: PE(14:1(9Z)/20:4(8Z,11Z,14Z,17Z)) [Endoplasmic Reticulum Membrane] => PE(14:1(9Z)/20:4(8Z,11Z,14Z,17Z)) [Mitochondrial membrane]
3. Transport: PE(14:1(9Z)/20:4(8Z,11Z,14Z,17Z)) [Mitochondrial Inner Membrane] => PE(14:1(9Z)/20:4(8Z,11Z,14Z,17Z)) [Mitochondrial membrane]
4. PE(14:1(9Z)/20:4(8Z,11Z,14Z,17Z)) + S-Adenosylmethionine => PE-NMe(14:1(9Z)/20:4(8Z,11Z,14Z,17Z)) + S-Adenosylhomocysteine; enzyme: Phosphatidylethanolamine N-methyltransferase (PEMT)
5. PE-NMe(14:1(9Z)/20:4(8Z,11Z,14Z,17Z)) + S-Adenosylmethionine => PE-NMe2(14:1(9Z)/20:4(8Z,11Z,14Z,17Z)) + S-Adenosylhomocysteine; enzyme: Phosphatidylethanolamine N-methyltransferase (PEMT); EC 2.1.1.71
6. PE-NMe2(14:1(9Z)/20:4(8Z,11Z,14Z,17Z)) + S-Adenosylmethionine => S-Adenosylhomocysteine + PC(14:1(9Z)/20:4(8Z,11Z,14Z,17Z)); enzyme: Phosphatidylethanolamine N-methyltransferase (PEMT); EC 2.1.1.71
7. Transport: PC(14:1(9Z)/20:4(8Z,11Z,14Z,17Z)) [Endoplasmic Reticulum Membrane] => PC(14:1(9Z)/20:4(8Z,11Z,14Z,17Z)) [Mitochondrial membrane]
8. Ethanolamine + Adenosine triphosphate => Adenosine diphosphate + Hydrogen Ion + O-Phosphoethanolamine; enzyme: Choline kinase alpha (CHKA); EC 2.7.1.82
9. Cytidine triphosphate + O-Phosphoethanolamine => CDP-Ethanolamine + Pyrophosphate; enzyme: Ethanolamine-phosphate cytidylyltransferase (PCYT2); EC 2.7.7.14
10. CDP-Ethanolamine + DG(14:1(9Z)/20:4(8Z,11Z,14Z,17Z)/0:0) => Cytidine monophosphate + PE(14:1(9Z)/20:4(8Z,11Z,14Z,17Z)); enzyme: Ethanolaminephosphotransferase 1 (SELENOI)
11. Choline + Adenosine triphosphate => Adenosine diphosphate + Phosphorylcholine; enzyme: Choline kinase alpha (CHKA)
12. Cytidine triphosphate + Phosphorylcholine => CDP-Choline + Pyrophosphate; enzyme: Ethanolamine-phosphate cytidylyltransferase (PCYT2); EC 2.7.7.15
13. CDP-Choline + DG(14:1(9Z)/20:4(8Z,11Z,14Z,17Z)/0:0) => Cytidine monophosphate + Hydrogen Ion + PC(14:1(9Z)/20:4(8Z,11Z,14Z,17Z)); enzyme: Ethanolaminephosphotransferase 1 (SELENOI)